Path2Models BMID000000140679: Fatty acid degradation
Organism: Streptococcus parasanguinis (strain ATCC 15912 / DSM 6778 / CIP 104372 / LMG 14537)
3 reactions and 5 genes.
The model assigns no subsystems; reactions are grouped by the KEGG pathway of their KEGG reaction, so a group may be only a fragment of its pathway. Arrows are two-way because the pipeline did not curate directions.

1. primary_alcohol:NAD+ oxidoreductase, EC 1.1.1.1, 1.1.1.71
   H(+) + NADH(2-) + aldehyde <=> NAD(+) + a primary alcohol  (intracellular)
   Genes: MetaCyc_GI5E_1194_MONOMER or MetaCyc_GI5E_1582_MONOMER or MetaCyc_GI5E_1586_MONOMER or MetaCyc_GI5E_2040_MONOMER

2. (S)-3-Hydroxybutanoyl-CoA hydro-lyase, EC 4.2.1.-, 4.2.1.116, 4.2.1.17, 4.2.1.55
   H2O + crotonoyl-CoA(4-) <=> (S)-3-hydroxybutanoyl-CoA(4-)  (intracellular)

3. (S)-Hydroxydecanoyl-CoA hydro-lyase, EC 4.2.1.17, 4.2.1.74
   H2O + trans-dec-2-enoyl-CoA <=> (S)-3-hydroxydecanoyl-CoA  (intracellular)
   Genes: MetaCyc_GI5E_2022_MONOMER

Genes: MetaCyc_GI5E_1194_MONOMER, MetaCyc_GI5E_1582_MONOMER, MetaCyc_GI5E_1586_MONOMER, MetaCyc_GI5E_2040_MONOMER, MetaCyc_GI5E_2022_MONOMER